Arginine and proline metabolism in an organism or community that the file does not name
Subsystem of bin_48 (hariszaf/microbetag), a genome-scale metabolic model of an organism or community that the file does not name. It holds 29 reactions and 33 genes.
The model file names no subsystems; reactions are grouped by the subsystem or pathway that their identifiers have in BiGG, VMH, KEGG or MetaCyc, so a group may be only a fragment of its pathway.

- 2,5-Dioxopentanoate + NH3 → 1-Pyrroline-4-hydroxy-2-carboxylate + H2O + H+ in the cytosol. 1-Pyrroline-4-hydroxy-2-carboxylate aminohydrolase (decyclizing) (EC 3.5.4.22), encoded by bin_48.peg.752.
- D-Proline + O2 → 1-Pyrroline-2-carboxylate + H2O2 + H+ in the cytosol. D-Proline:oxygen oxidoreductase (deaminating) (EC 1.4.3.3), encoded by bin_48.peg.755.
- N-Acetylornithine + 2-Oxoglutarate ⇌ 2-Acetamido-5-oxopentanoate + L-Glutamate in the cytosol. N2-Acetyl-L-ornithine:2-oxoglutarate aminotransferase (EC 2.6.1.11), encoded by bin_48.peg.988 or bin_48.peg.1531.
- ATP + L-Glutamate → L-Glutamyl 5-phosphate + ADP in the cytosol. ATP:L-glutamate 5-phosphotransferase (EC 2.7.2.11), encoded by bin_48.peg.1383.
- NADPH + H+ + L-Glutamyl 5-phosphate → L-Glutamate5-semialdehyde + NADP + Phosphate in the cytosol. L-glutamate-5-semialdehyde:NADP+ 5-oxidoreductase (phosphorylating) (EC 1.2.1.41), encoded by bin_48.peg.1384.
- H2O + NAD + L-Glutamate5-semialdehyde → NADH + L-Glutamate + 2 H+ in the cytosol. L-Glutamate 5-semialdehyde:NAD+ oxidoreductase (EC 1.2.1.88, 1.5.1.12), encoded by bin_48.peg.2283.
- Acetyl-CoA + L-Glutamate → N-Acetyl-L-glutamate + CoA + H+ in the cytosol. Acetyl-CoA:L-glutamate N-acetyltransferase (EC 2.3.1.1), encoded by bin_48.peg.2356 or bin_48.peg.1140 or bin_48.peg.566 or bin_48.peg.2644 or bin_48.peg.626 or bin_48.peg.1466 or bin_48.peg.1394 or bin_48.peg.671 or bin_48.peg.2441.
- ATP + N-Acetyl-L-glutamate ⇌ n-acetylglutamyl-phosphate + ADP in the cytosol. ATP:N-acetyl-L-glutamate 5-phosphotransferase (EC 2.7.2.8), encoded by bin_48.peg.1380.
- NADPH + H+ + n-acetylglutamyl-phosphate → NADP + Phosphate + 2-Acetamido-5-oxopentanoate in the cytosol. N-acetyl-L-glutamate-5-semialdehyde:NADP+ 5-oxidoreductase (phosphrylating) (EC 1.2.1.38), encoded by bin_48.peg.1381.
- L-Glutamate5-semialdehyde → H2O + H+ + 1-Pyrroline-5-carboxylate in the cytosol. L-glutamate 5-semialdehyde dehydratase (spontaneous), no gene assigned.
- FAD + L-Proline ⇌ 1-Pyrroline-5-carboxylate + FADH2 in the cytosol. Proline dehydrogenase (EC 1.5.99.8), encoded by bin_48.peg.2283.
- NADP + L-Proline ⇌ NADPH + 2 H+ + 1-Pyrroline-5-carboxylate in the cytosol. L-Proline:NADP+ 5-oxidoreductase (EC 1.5.1.2), encoded by bin_48.peg.823 or bin_48.peg.2705.
- NAD + L-Proline ⇌ NADH + 2 H+ + 1-Pyrroline-5-carboxylate in the cytosol. L-Proline:NAD+ 5-oxidoreductase (EC 1.5.1.2), encoded by bin_48.peg.823 or bin_48.peg.2705.
- L-Arginine + H+ → Agmatine + CO2 in the cytosol. L-arginine carboxy-lyase (agmatine-forming) (EC 4.1.1.19), encoded by bin_48.peg.3602.
- H2O + Agmatine → NH3 + N-Carbamoylputrescine in the cytosol. Agmatine iminohydrolase (EC 3.5.3.12), encoded by bin_48.peg.2742.
- N-Carbamoylputrescine + H2O + 2 H+ → Putrescine + CO2 + NH3 in the cytosol. N-Carbamoylputrescine amidohydrolase (EC 3.5.1.53), encoded by bin_48.peg.2741.
- NADPH + H+ + Putrescine + L-Aspartate4-semialdehyde → H2O + NADP + (2S)-2-amino-5-[(3-aminopropyl)amino]pentanoate in the cytosol. carboxyspermidine:NADP+ oxidoreductase (EC 1.5.1.-, 1.5.1.43), no gene assigned.
- (2S)-2-amino-5-[(3-aminopropyl)amino]pentanoate + H+ → CO2 + Spermidine in the cytosol. carboxyspermidine carboxy-lyase (spermidine-forming) (EC 4.1.1.-, 4.1.1.96), no gene assigned.
- H2O + L-Arginine → Urea + Ornithine in the cytosol. L-Arginine amidinohydrolase (EC 3.5.3.1), encoded by bin_48.peg.3260.
- Ornithine → NH3 + L-Proline in the cytosol. L-ornithine ammonia-lyase (cyclizing; L-proline-forming) (EC 4.3.1.12), encoded by bin_48.peg.2512.
- O2 + 2-Oxoglutarate + L-Proline → CO2 + Succinate + trans-4-Hydroxy-L-proline in the cytosol. L-Proline,2-oxoglutarate:oxygen oxidoreductase (4-hydroxylating) (EC 1.14.11.2, 1.14.11.57), encoded by bin_48.peg.1544.
- trans-4-Hydroxy-L-proline ⇌ cis-4-Hydroxy-D-proline in the cytosol. trans-4-Hydroxy-L-proline 2-epimerase (EC 5.1.1.8), encoded by bin_48.peg.756.
- O2 + cis-4-Hydroxy-D-proline → H2O2 + H+ + 1-Pyrroline-4-hydroxy-2-carboxylate in the cytosol. cis-4-Hydroxy-D-proline:oxygen oxidoreductase (deaminating) (EC 1.4.3.3), encoded by bin_48.peg.755.
- H2O + N-Acetylornithine ⇌ Acetate + Ornithine in the cytosol. N2-Acetyl-L-ornithine amidohydrolase (EC 3.5.1.14, 3.5.1.16), encoded by bin_48.peg.1379.
- H2O + N-Acetyl-L-citrulline ⇌ Acetate + Citrulline in the cytosol. N-acetyl-L-citrulline amidohydrolase (EC 3.5.1.16), encoded by bin_48.peg.1379.
- Carbamoylphosphate + N-Acetylornithine → N-Acetyl-L-citrulline + Phosphate + H+ in the cytosol. carbamoyl-phosphate:N2-acetyl-L-ornithine carbamoyltransferase (EC 2.1.3.9), encoded by bin_48.peg.1375.
- 4-Aminobutanal + H2O + NADP → GABA + NADPH + 2 H+ in the cytosol. 4-Aminobutyraldehyde:NAD+ oxidoreductase (EC 1.2.1.3), encoded by bin_48.peg.2284 or bin_48.peg.2490.
- H2O + NAD + 4-Aminobutanal → NADH + 2 H+ + GABA in the cytosol. 4-aminobutanal:NAD+ 1-oxidoreductase (EC 1.2.1.-, 1.2.1.19, 1.2.1.3), encoded by bin_48.peg.2284 or bin_48.peg.2490.
- Allophanate + H2O + 3 H+ → 2 CO2 + 2 NH3 in the cytosol. Urea-1-carboxylate amidohydrolase (EC 3.5.1.54), encoded by bin_48.peg.1852 and bin_48.peg.1851.

Genes: bin_48.peg.756, bin_48.peg.1383, bin_48.peg.2356, bin_48.peg.1140, bin_48.peg.566, bin_48.peg.2644, bin_48.peg.626, bin_48.peg.1466, bin_48.peg.1394, bin_48.peg.671, bin_48.peg.2441, bin_48.peg.752, bin_48.peg.2512, bin_48.peg.2283, bin_48.peg.755, bin_48.peg.988, bin_48.peg.1531, bin_48.peg.3602, bin_48.peg.1380, bin_48.peg.3260, bin_48.peg.823, bin_48.peg.2705, bin_48.peg.1375, bin_48.peg.1379, bin_48.peg.2741, bin_48.peg.2284, bin_48.peg.2490, bin_48.peg.1544, bin_48.peg.1384, bin_48.peg.1381, bin_48.peg.1852, bin_48.peg.1851, bin_48.peg.2742